One subsystem of AGORA2 Salmonella enterica subsp enterica serovar Newport str Levine 15, a genome-scale metabolic model of Salmonella enterica subsp enterica serovar Newport str Levine 15, version 2.01: 36 reactions and 30 genes.

- ATP + Cobinamide + H+ <=> Adenosyl cobinamide + triphosphate(5-) in the cytosol. Cobinamide adenyltransferase (EC 2.5.1.17), encoded by SEENLE15_RS11630. MetaNetX MNXR81868.
- Adenosyl cobinamide + ATP => Adenosyl cobinamide phosphate + ADP + H+ in the cytosol. Adenosyl cobinamide kinase (EC 2.7.1.156), encoded by SEENLE15_RS09625 or (SEENLE15_RS20410 or WP_000951817.1). MetaNetX MNXR81559.
- Adenosyl cobinamide phosphate + GTP + H+ => Adenosine-GDP-cobinamide + Diphosphate in the cytosol. Adenosyl cobinamide phosphate guanyltransferase (EC 2.7.1.156), encoded by 930779.3.3315_35.peg. MetaNetX MNXR356.
- Adenosine-GDP-cobinamide + N1-(alpha-D-ribosyl)-5,6-dimethylbenzimidazole => Adenosylcobalamin + GMP + H+ in the cytosol. Adenosylcobalamin 5-phosphate synthase (EC 3.1.3.73), encoded by 930779.3.3316_37.peg. MetaNetX MNXR81563.
- Adenosyl cobinamide + GTP => Adenosyl cobinamide phosphate + GDP + H+ in the cytosol. Adenosyl cobinamide kinase (GTP) (EC 2.7.1.156), encoded by SEENLE15_RS09625 or (WP_000951817.1 or SEENLE15_RS20410). MetaNetX MNXR85460.
- 2 Cob(I)alamin + H+ + NAD+ <=> 2 Cob(II)alamin + NADH in the cytosol. NADH cobIIalamin oxidoreductase (EC 1.16.1.4), encoded by SEENLE15_RS09450. MetaNetX MNXR84736.
- S-Adenosyl-L-methionine + cobalt-precorrin 3 => S-Adenosyl-L-homocysteine + cobalt-precorrin 4 in the cytosol. precorrin-3B C17-methyltransferase (EC 2.1.1.131), encoded by 930779.3.3305_9.peg or 930779.3.3306_9_24.peg. MetaNetX MNXR68567.
- S-Adenosyl-L-methionine + Precorrin 1 <=> S-Adenosyl-L-homocysteine + dihydrosirohydrochlorin in the cytosol. S adenosyl L methionine precorrin 1 C methyltransferase, encoded by SEENLE15_RS01825. MetaNetX MNXR6043.
- S-Adenosyl-L-methionine + Uroporphyrinogen III <=> S-Adenosyl-L-homocysteine + H+ + Precorrin 1 in the cytosol. S adenosyl L methionine uroporphyrinogen III C methyltransferase, encoded by SEENLE15_RS01825. MetaNetX MNXR5475.
- S-Adenosyl-L-methionine + dihydrosirohydrochlorin => S-Adenosyl-L-homocysteine + H+ + Precorrin 3 A in the cytosol. precorrin-2 C20-methyltransferase (EC 2.1.1.130), encoded by 930779.3.3309.peg. MetaNetX MNXR4115.
- dihydrosirohydrochlorin + NAD+ => H+ + NADH + sirohydrochlorin in the cytosol. sirohydrochlorin dehydrogenase (NAD) (EC 1.3.1.76, 2.1.1.107), encoded by 930779.3.4093_1_2.peg or 930779.3.4093_1_2.peg. MetaNetX MNXR69898.
- Co2+ + sirohydrochlorin => cobalt-precorrin 2 + H+ in the cytosol. sirohydrochlorin cobaltochelatase, irreversible (EC 4.99.1.3), encoded by 930779.3.3308_3.peg. MetaNetX MNXR85382.
- Fe2+ + sirohydrochlorin => 3 H+ + Siroheme in the cytosol. sirohydrochlorin ferrochelatase (EC 2.1.1.107, 1.3.1.76, 4.99.1.4), encoded by SEENLE15_RS01825 or SEENLE15_RS09590. MetaNetX MNXR69900.
- S-Adenosyl-L-methionine + cobalt-precorrin 4 => S-Adenosyl-L-homocysteine + cobalt-precorrin 5 + H+ in the cytosol. precorrin-4 C11-methyltransferase (EC 2.1.1.133), no gene assigned. MetaNetX MNXR68568.
- S-Adenosyl-L-methionine + cobalt-precorrin 5 + H2O => Acetaldehyde + S-Adenosyl-L-homocysteine + cobalt-precorrin 6 + H+ in the cytosol. precorrin-5 C1-methyltransferase (EC 2.1.1.-), no gene assigned. MetaNetX MNXR68569.
- cobalt-precorrin 6 + H+ + NADPH => cobalt-dihydro-precorrin 6 + NADP+ in the cytosol. precorrin-6A reductase (EC 1.3.1.54), encoded by 930779.3.3307_15.peg. MetaNetX MNXR82030.
- 2 S-Adenosyl-L-methionine + cobalt-dihydro-precorrin 6 => 2 S-Adenosyl-L-homocysteine + CO2 + cobalt-precorrin 8 + H+ in the cytosol. precorrin-6Y C5,15-methyltransferase (decarboxylating) (EC 2.1.1.132), encoded by 930779.3.3302_21.peg. MetaNetX MNXR71639.
- cobalt-precorrin 8 <=> Cobyrinate in the cytosol. precorrin-8X methylmutase (EC 5.4.1.2), encoded by 930779.3.3300_24.peg or 930779.3.3306_9_24.peg. MetaNetX MNXR82041.
- 2 ATP + Cobyrinate + 2 L-glutamine + H2O => 2 ADP + Cob(II)yrinate a,c diamide + 2 L-glutamate + H+ + Diphosphate in the cytosol. Cob(II)yrinate a,c-diamide synthase (glutamine-hydrolysing) (EC 6.3.1.-), encoded by 930779.3.3298_27.peg. MetaNetX MNXR82083.
- 2 Cob(II)yrinate a,c diamide + NADH => 2 Cob(I)yrinate a,c diamide + H+ + NAD+ in the cytosol. cob(II)yrinic acid a,c-diamide reductase (EC 1.16.8.1), no gene assigned. MetaNetX MNXR71302.
- ATP + Cob(I)yrinate a,c diamide + H+ => Adenosyl cobyrinate diamide + triphosphate(5-) in the cytosol. cob(I)yrinic acid a,c-diamide adenosyltransferase (EC 2.5.1.17), encoded by 930779.3.1410_31.peg or 930779.3.912_31.peg. MetaNetX MNXR82082.
- Adenosyl cobyrinate diamide + 4 ATP + 4 L-glutamine + 4 H2O => adenosyl-cobyric acid + 4 ADP + 4 L-glutamate + 4 H+ + 4 phosphate in the cytosol. adenosylcobyric acid synthase (glutamine-hydrolysing) (EC 6.3.5.10), encoded by 930779.3.3314.peg. MetaNetX MNXR81554.
- adenosyl-cobyric acid + 1-Aminopropan-2-ol + ATP => Adenosyl cobinamide + ADP + H+ + phosphate in the cytosol. adenosylcobinamide-phosphate synthase (EC 6.3.1.10), encoded by 930779.3.114.peg or 930779.3.3315_35.peg. MetaNetX MNXR81553.
- adenosyl-cobyric acid + D-1-Aminopropan-2-ol O-phosphate + ATP => Adenosyl cobinamide phosphate + ADP + H+ + phosphate in the cytosol. adenosylcobinamide-phosphate synthase (EC 6.3.1.10), encoded by 930779.3.3299_33.peg. MetaNetX MNXR469.
- S-Adenosyl-L-methionine + Cobalt-precorrin-5b => S-Adenosyl-L-homocysteine + cobalt-precorrin 6 in the cytosol. Precorrin-5 C1-methyltransferase, step 2, encoded by 930779.3.3301_13.peg. MetaNetX MNXR71638.
- 2 S-Adenosyl-L-methionine + Coproporphyrinogen III => 2 CO2 + 2 5-Deoxyadenosine + 2 L-methionine + Protoporphyrinogen IX in the cytosol. Oxygen Independent coproporphyrinogen-III oxidase (EC 1.3.99.22), encoded by SEENLE15_RS23960. MetaNetX MNXR1273.
- 3 Fumarate + Protoporphyrinogen IX => Protoporphyrin + 3 Succinate in the cytosol. protoporphyrinogen oxidase (anaerobic) (EC 1.3.3.4), encoded by SEENLE15_RS24060. MetaNetX MNXR69778.
- ATP + L-threonine => ADP + H+ + L-Threonine O-3-phosphate in the cytosol. L threonine kinase (EC 2.7.1.177), no gene assigned. MetaNetX MNXR27465.
- H+ + L-Threonine O-3-phosphate => D-1-Aminopropan-2-ol O-phosphate + CO2 in the cytosol. threonine-phosphate decarboxylase (EC 4.1.1.81), encoded by 930779.3.2868.peg. MetaNetX MNXR5061.
- S-Adenosyl-L-methionine + Precorrin 3B => S-Adenosyl-L-homocysteine + 3 H+ + Precorrin 4 in the cytosol. precorrin-3B C17-methyltransferase (EC 2.1.1.131), encoded by 930779.3.3305_9.peg or 930779.3.3306_9_24.peg. MetaNetX MNXR4114.
- S-Adenosyl-L-methionine + Precorrin 4 => S-Adenosyl-L-homocysteine + H+ + Precorrin 5 in the cytosol. precorrin-4 C11-methyltransferase (EC 2.1.1.133), encoded by 930779.3.3304.peg. MetaNetX MNXR4113.
- H+ + NADPH + Precorrin 6A => NADP+ + Precorrin 6B in the cytosol. precorrin-6A reductase (EC 1.3.1.54), encoded by 930779.3.3307_15.peg. MetaNetX MNXR83575.
- 2 S-Adenosyl-L-methionine + Precorrin 6B => 2 S-Adenosyl-L-homocysteine + CO2 + 2 H+ + Precorrin 8 in the cytosol. precorrin-6Y C5,15-methyltransferase (decarboxylating) (EC 2.1.1.132), encoded by 930779.3.3303_17.peg. MetaNetX MNXR82040.
- H+ + Precorrin 8 => Hydrogenobyrinate in the cytosol. precorrin-8X methylmutase (EC 5.4.1.2), encoded by 930779.3.3300_24.peg or 930779.3.3306_9_24.peg. MetaNetX MNXR83577.
- 2 ATP + 2 L-glutamine + H2O + Hydrogenobyrinate => 2 ADP + 2 L-glutamate + H+ + Hydrogenobyrinate a,c diamide + Diphosphate in the cytosol. Hydrogenobyrinate  <=> Hydrogenobyrinate a,c diamide (EC 6.3.5.9, 6.3.5.11), encoded by 930779.3.3298_27.peg. MetaNetX MNXR69835.
- N1-(5-Phospho-alpha-D-ribosyl)-5,6-dimethylbenzimidazole + H2O => phosphate + N1-(alpha-D-ribosyl)-5,6-dimethylbenzimidazole in the cytosol. alpha-ribazole 5-phosphate phosphatase (EC 3.1.3.-), encoded by SEENLE15_RS17535. MetaNetX MNXR4671.

Genes: 930779.3.3315_35.peg, 930779.3.114.peg, 930779.3.3299_33.peg, 930779.3.3314.peg, SEENLE15_RS09625, SEENLE15_RS20410, WP_000951817.1, 930779.3.3316_37.peg, SEENLE15_RS11630, SEENLE15_RS09450, 930779.3.3305_9.peg, 930779.3.3306_9_24.peg, 930779.3.3301_13.peg, 930779.3.3302_21.peg, 930779.3.3307_15.peg, 930779.3.3300_24.peg, SEENLE15_RS23960, 930779.3.1410_31.peg, 930779.3.912_31.peg, 930779.3.3298_27.peg, SEENLE15_RS01825, 930779.3.3304.peg, 930779.3.3309.peg, 930779.3.3303_17.peg, SEENLE15_RS24060, SEENLE15_RS17535, 930779.3.3308_3.peg, 930779.3.4093_1_2.peg, SEENLE15_RS09590, 930779.3.2868.peg

Subsystem: Vitamin B12 metabolism